AGORA 1.03 Bacteroides plebeius M12, DSM 17135: Methionine and cysteine metabolism
Organism: Bacteroides plebeius M12, DSM 17135
14 reactions and 12 genes.

1. S-adenosylhomocysteine nucleosidase reversible, EC 3.2.2.9
   S-Adenosyl-L-homocysteine + H2O <=> Adenine + S-Ribosyl-L-homocysteine  (cytosol)
   Genes: 484018.6.peg.910

2. S-ribosylhomocysteine cleavage enzyme, EC 4.4.1.21
   S-Ribosyl-L-homocysteine => 4,5-dihydroxy-2,3-pentanedione + L-homocysteine  (cytosol)
   Genes: 484018.6.peg.911

3. O-Acetyl-L-homoserine acetate-lyase
   O-Acetyl-L-homoserine + Reduced thioredoxin + thiosulfate(2-) <=> acetate + H+ + L-homocysteine + Sulfite + Oxidized thioredoxin  (cytosol)
   Genes: 484018.6.peg.1141 or 484018.6.peg.2183

4. cysteine synthase (Thiosulfate)
   O-Acetyl-L-serine + Reduced thioredoxin + thiosulfate(2-) <=> acetate + L-cysteine + H+ + Sulfite + Oxidized thioredoxin  (cytosol)
   Genes: 484018.6.peg.141

5. Cystathionine Beta-Synthase, EC 4.2.1.22
   L-homocysteine + L-serine => L-cystathionine + H2O  (cytosol)

6. Cystathionine G-Lyase, EC 4.4.1.1
   L-cystathionine + H2O => 2-Oxobutanoate + L-cysteine + Ammonium  (cytosol)

7. Methionine Synthase, EC 2.1.1.13
   5-Methyltetrahydrofolate + L-homocysteine => H+ + L-methionine + 5,6,7,8-Tetrahydrofolate  (cytosol)
   Genes: 484018.6.peg.1711 or 484018.6.peg.1823

8. Methionine Adenosyltransferase, EC 2.5.1.6
   ATP + H2O + L-methionine => S-Adenosyl-L-methionine + phosphate + Diphosphate  (cytosol)
   Genes: 484018.6.peg.1001

9. O-acetylhomoserine (thiol)-lyase, EC 2.5.1.49
   O-Acetyl-L-homoserine + Hydrogen sulfide => acetate + H+ + L-homocysteine  (cytosol)
   Genes: 484018.6.peg.1141 or 484018.6.peg.2183

10. homoserine O-succinyltransferase, EC 2.3.1.46
   L-homoserine + Succinyl-CoA => CoA + O-Succinyl-L-homoserine  (cytosol)
   Genes: 484018.6.peg.1583

11. O-succinylhomoserine lyase (H2S), irreversible, EC 2.5.1.-, 2.5.1.48
   Hydrogen sulfide + O-Succinyl-L-homoserine => H+ + L-homocysteine + Succinate  (cytosol)
   Genes: 484018.6.peg.1141 or 484018.6.peg.2183

12. Serine acetyltransferase (EC 2.3.1.30)
   Acetyl-CoA + L-serine => O-Acetyl-L-serine + CoA  (cytosol)
   Genes: 484018.6.peg.1308 or 484018.6.peg.2333

13. cysteine synthase, EC 2.5.1.47, 2.5.1.65
   O-Acetyl-L-serine + Hydrogen sulfide => acetate + L-cysteine + H+  (cytosol)
   Genes: 484018.6.peg.141

14. L-Serine Ammonia-Lyase Ec:4.3.1.17
   L-serine => Ammonium + pyruvate  (cytosol)
   Genes: 484018.6.peg.2646